One subsystem of outputC (diCenzo-GC/Tn-Core), a genome-scale metabolic model of an organism or community that the file does not name: 7 reactions and 4 genes.
The model file names no subsystems; reactions are grouped by the subsystem or pathway that their identifiers have in BiGG, VMH, KEGG or MetaCyc, so a group may be only a fragment of its pathway.

1. 5-methyltetrahydrofolate:NADP+ oxidoreductase, EC 1.5.1.20
   NADP + 5-Methyltetrahydrofolate <=> H+ + NADPH + 5-10-Methylenetetrahydrofolate  (cytosol)
   Genes: smc01843

2. 5-methyltetrahydrofolate:NAD+ oxidoreductase, EC 1.5.1.20
   NAD + 5-Methyltetrahydrofolate <=> H+ + NADH + 5-10-Methylenetetrahydrofolate  (cytosol)
   Genes: smc01843

3. 5,10-methylenetetrahydrofolate:NADP+ oxidoreductase, EC 1.5.1.5
   NADP + 5-10-Methylenetetrahydrofolate <=> NADPH + 5-10-Methenyltetrahydrofolate  (cytosol)
   Genes: (smc03059) and (smc03059)

4. 5,10-Methenyltetrahydrofolate 5-hydrolase(decyclizing), EC 3.5.4.9
   H2O + 5-10-Methenyltetrahydrofolate <=> H+ + 10-Formyltetrahydrofolate  (cytosol)
   Genes: (smc03059) and (smc03059)

5. L-Methionyl-tRNA formyltransferase, EC 2.1.2.9
   10-Formyltetrahydrofolate + L-Methionyl-tRNA => Tetrahydrofolate + N-Formylmethionyl-tRNA  (cytosol)
   Genes: smc01100

6. 5,6,7,8-Tetrahydrofolate:NADP+ oxidoreductase, EC 1.5.1.3
   NADP + Tetrahydrofolate <=> H+ + NADPH + Dihydrofolate  (cytosol)
   Genes: smc01442

7. Dihydrofolate:NADP+ oxidoreductase, EC 1.5.1.3
   NADP + Dihydrofolate <=> H+ + NADPH + Folate  (cytosol)
   Genes: smc01442

Subsystem: One carbon pool by folate